SRR9205971.asm1 (Gibbons-Lab/2021_microbiome_course_data): Lipid Metabolism
Organism: an organism or community that the file does not name
7 reactions and 4 genes.
The model file names no subsystems; reactions are grouped by the subsystem or pathway that their identifiers have in BiGG, VMH, KEGG or MetaCyc, so a group may be only a fragment of its pathway.

1. Transport by Glut-5 Transporter into Extracellular Space
   D-Glucarate [extracellular space] <-> D-Glucarate [cytosol]

2. Glycerophosphodiester phosphodiesterase (Glycerophosphocholine)
   Sn-Glycero-3-phosphocholine + H2O -> Choline + Glycerol 3-phosphate + H+  (extracellular space)
   Genes: k141_1_22 or k141_64_16

3. Glycerophosphodiester phosphodiesterase (Glycerophosphoethanolamine)
   Glycerophosphoglycerol + H2O -> Glycerol 3-phosphate + Glycerol + H+  (extracellular space)
   Genes: k141_1_22 or k141_64_16

4. Glycerophosphodiester phosphodiesterase (Glycerophosphoserine)
   Glycerophosphoserine + H2O -> Glycerol 3-phosphate + H+ + L-Serine  (extracellular space)
   Genes: k141_1_22 or k141_64_16

5. Glycerophosphodiester phosphodiesterase (Glycerophosphoglycerol)
   Glycerophosphoglycerol [extracellular space] + H2O [cytosol] -> Glycerol 3-phosphate [cytosol] + Glycerol [cytosol] + H+ [cytosol]
   Genes: k141_1_22 or k141_64_16

6. Glycerol kinase (reversible)
   ATP + Glycerol -> ADP + Glycerol 3-phosphate + H+  (cytosol)
   Genes: k141_64_76

7. NAD diphosphatase, peroxisomal
   H2O + Nicotinamide adenine dinucleotide <-> AMP + NMN + 2 H+  (cytosol)
   Genes: k141_65_55